Biosynthesis of amino acids - Escherichia coli DH1
KEGG pathway edj01230
Organism: Escherichia coli DH1 (Prokaryotes > Bacteria > Enterobacteria > Escherichia)
The steps and any description are KEGG's general ones. This genome's genes are matched to them by orthology.
Class: Pathway map

This map presents a modular architecture of the biosynthesis pathways of twenty amino acids, which may be viewed as consisting of the core part and its extensions. The core part is the KEGG module for conversion of three-carbon compounds from glyceraldehyde-3P to pyruvate, together with the pathways around serine and glycine. This KEGG module is the most conserved one in the KEGG MODULE database and is found in almost all the completely sequenced genomes. The extensions are the pathways containing the reaction modules RM001, RM033, RM032, and RM002 for biosynthesis of branched-chain amino acids (left) and basic amino acids (bottom), and the pathways for biosynthesis of histidine and aromatic amino acids (top right). It is interesting to note that the so-called essential amino acids that cannot be synthesized in human and other organisms generally appear in these extensions. Furthermore, the bottom extension of basic amino acids appears to be most divergent containing multiple pathways for lysine biosynthesis and multiple gene sets for arginine biosynthesis.

Valine/isoleucine biosynthesis, pyruvate => valine / 2-oxobutanoate => isoleucine (module M00019, complete in this genome):
Step 1: Pyruvate => (S)-2-Acetolactate. (S)-2-Acetolactate + CO2 <=> 2 Pyruvate (R00226, EC 2.2.1.6). Catalysed by acetolactate synthase I/II/III large subunit: ilvI (ECDH1ME8569_0075), ilvB (ECDH1ME8569_3556), ilvG (ECDH1ME8569_3648); acetolactate synthase I/III small subunit: ilvH (ECDH1ME8569_0076), ilvN (ECDH1ME8569_3555); acetolactate synthase II small subunit: ilvM (ECDH1ME8569_3650).
Step 2: (S)-2-Acetolactate <=> 3-Hydroxy-3-methyl-2-oxobutanoic acid (R05071, EC 1.1.1.86). Catalysed by ketol-acid reductoisomerase: ilvC (ECDH1ME8569_3655).
Step 3: 3-Hydroxy-3-methyl-2-oxobutanoic acid => (R)-2,3-Dihydroxy-3-methylbutanoate. (R)-2,3-Dihydroxy-3-methylbutanoate + NADP+ <=> 3-Hydroxy-3-methyl-2-oxobutanoic acid + NADPH + H+ (R04440, EC 1.1.1.86). Catalysed by ketol-acid reductoisomerase: ilvC.
Alternative to steps 2-3: (S)-2-Acetolactate => (R)-2,3-Dihydroxy-3-methylbutanoate. (R)-2,3-Dihydroxy-3-methylbutanoate + NADP+ <=> (S)-2-Acetolactate + NADPH + H+ (R04439, EC 1.1.1.86). Catalysed by ketol-acid reductoisomerase: ilvC.
Step 4: (R)-2,3-Dihydroxy-3-methylbutanoate => 3-Methyl-2-oxobutanoic acid. (R)-2,3-Dihydroxy-3-methylbutanoate <=> 3-Methyl-2-oxobutanoic acid + H2O (R04441, EC 4.2.1.9). Catalysed by dihydroxy-acid dehydratase: ilvD (ECDH1ME8569_3652).
Step 5: 3-Methyl-2-oxobutanoic acid <=> L-Valine. L-Valine + 2-Oxoglutarate <=> 3-Methyl-2-oxobutanoic acid + L-Glutamate (R01214, EC 2.6.1.42). Catalysed by branched-chain amino acid aminotransferase: ilvE (ECDH1ME8569_3651).
Step 6: New starting compound: 2-Oxobutanoate => (S)-2-Aceto-2-hydroxybutanoate. Pyruvate + 2-Oxobutanoate <=> (S)-2-Aceto-2-hydroxybutanoate + CO2 (R08648, EC 2.2.1.6). Catalysed by acetolactate synthase I/II/III large subunit: ilvI, ilvB, ilvG; acetolactate synthase I/III small subunit: ilvH, ilvN; acetolactate synthase II small subunit: ilvM.
Step 7: (S)-2-Aceto-2-hydroxybutanoate <=> (R)-3-Hydroxy-3-methyl-2-oxopentanoate (R05069, EC 1.1.1.86). Catalysed by ketol-acid reductoisomerase: ilvC.
Step 8: (R)-3-Hydroxy-3-methyl-2-oxopentanoate => (R)-2,3-Dihydroxy-3-methylpentanoate. (R)-2,3-Dihydroxy-3-methylpentanoate + NADP+ <=> (R)-3-Hydroxy-3-methyl-2-oxopentanoate + NADPH + H+ (R05068, EC 1.1.1.86). Catalysed by ketol-acid reductoisomerase: ilvC.
Step 9: (R)-2,3-Dihydroxy-3-methylpentanoate => (S)-3-Methyl-2-oxopentanoic acid. (R)-2,3-Dihydroxy-3-methylpentanoate <=> (S)-3-Methyl-2-oxopentanoic acid + H2O (R05070, EC 4.2.1.9). Catalysed by dihydroxy-acid dehydratase: ilvD.
Step 10: (S)-3-Methyl-2-oxopentanoic acid <=> L-Isoleucine. L-Isoleucine + 2-Oxoglutarate <=> (S)-3-Methyl-2-oxopentanoic acid + L-Glutamate (R02199, EC 2.6.1.42). Catalysed by branched-chain amino acid aminotransferase: ilvE.

Lysine biosynthesis, succinyl-DAP pathway, aspartate => lysine (module M00016, complete in this genome):
Step 1: L-Aspartate => 4-Phospho-L-aspartate. ATP + L-Aspartate <=> ADP + 4-Phospho-L-aspartate (R00480, EC 2.7.2.4). Catalysed by aspartate kinase: lysC (ECDH1ME8569_3880); bifunctional aspartokinase / homoserine dehydrogenase 1: thrA (ECDH1ME8569_0002); bifunctional aspartokinase / homoserine dehydrogenase 2: metL (ECDH1ME8569_3809).
Step 2: 4-Phospho-L-aspartate => L-Aspartate 4-semialdehyde. L-Aspartate 4-semialdehyde + Orthophosphate + NADP+ <=> 4-Phospho-L-aspartate + NADPH + H+ (R02291, EC 1.2.1.11). Catalysed by aspartate-semialdehyde dehydrogenase: asd (ECDH1ME8569_3311).
Step 3: L-Aspartate 4-semialdehyde => (2S,4S)-4-Hydroxy-2,3,4,5-tetrahydrodipicolinate. L-Aspartate 4-semialdehyde + Pyruvate <=> (2S,4S)-4-Hydroxy-2,3,4,5-tetrahydrodipicolinate + H2O (R10147, EC 4.3.3.7). Catalysed by 4-hydroxy-tetrahydrodipicolinate synthase: dapA (ECDH1ME8569_2404).
Step 4: (2S,4S)-4-Hydroxy-2,3,4,5-tetrahydrodipicolinate => 2,3,4,5-Tetrahydrodipicolinate. 2,3,4,5-Tetrahydrodipicolinate + NAD+ + H2O <=> (2S,4S)-4-Hydroxy-2,3,4,5-tetrahydrodipicolinate + NADH + H+ (R04198, EC 1.17.1.8). Catalysed by 4-hydroxy-tetrahydrodipicolinate reductase: dapB (ECDH1ME8569_0028). Alternatively: 2,3,4,5-Tetrahydrodipicolinate + NADP+ + H2O <=> (2S,4S)-4-Hydroxy-2,3,4,5-tetrahydrodipicolinate + NADPH + H+ (R04199, EC 1.17.1.8). Catalysed by 4-hydroxy-tetrahydrodipicolinate reductase: dapB.
Step 5: 2,3,4,5-Tetrahydrodipicolinate => N-Succinyl-2-L-amino-6-oxoheptanedioate. Succinyl-CoA + 2,3,4,5-Tetrahydrodipicolinate + H2O <=> CoA + N-Succinyl-2-L-amino-6-oxoheptanedioate (R04365, EC 2.3.1.117). Catalysed by 2,3,4,5-tetrahydropyridine-2,6-dicarboxylate N-succinyltransferase: dapD (ECDH1ME8569_0159).
Step 6: N-Succinyl-2-L-amino-6-oxoheptanedioate => N-Succinyl-LL-2,6-diaminoheptanedioate. N-Succinyl-LL-2,6-diaminoheptanedioate + 2-Oxoglutarate <=> N-Succinyl-2-L-amino-6-oxoheptanedioate + L-Glutamate (R04475, EC 2.6.1.17). Catalysed by acetylornithine/N-succinyldiaminopimelate aminotransferase: argD (ECDH1ME8569_3239).
Step 7: N-Succinyl-LL-2,6-diaminoheptanedioate => LL-2,6-Diaminoheptanedioate. N-Succinyl-LL-2,6-diaminoheptanedioate + H2O <=> Succinate + LL-2,6-Diaminoheptanedioate (R02734, EC 3.5.1.18). Catalysed by succinyl-diaminopimelate desuccinylase: dapE (ECDH1ME8569_2397).
Step 8: LL-2,6-Diaminoheptanedioate <=> meso-2,6-Diaminoheptanedioate (R02735, EC 5.1.1.7). Catalysed by diaminopimelate epimerase: dapF (ECDH1ME8569_3689).
Step 9: meso-2,6-Diaminoheptanedioate => L-Lysine. meso-2,6-Diaminoheptanedioate <=> L-Lysine + CO2 (R00451, EC 4.1.1.20). Catalysed by diaminopimelate decarboxylase: lysA (ECDH1ME8569_2745).

Methionine biosynthesis, aspartate => homoserine => methionine (module M00017, complete in this genome):
Step 1: L-Aspartate => 4-Phospho-L-aspartate. Reaction R00480 (lysC, thrA, metL), as in step 1 of module M00016.
Step 2: 4-Phospho-L-aspartate => L-Aspartate 4-semialdehyde. Reaction R02291 (asd), as in step 2 of module M00016.
Step 3: L-Aspartate 4-semialdehyde => L-Homoserine. L-Homoserine + NAD+ <=> L-Aspartate 4-semialdehyde + NADH + H+ (R01773, EC 1.1.1.3). Catalysed by bifunctional aspartokinase / homoserine dehydrogenase 1: thrA; bifunctional aspartokinase / homoserine dehydrogenase 2: metL. Alternatively: L-Homoserine + NADP+ <=> L-Aspartate 4-semialdehyde + NADPH + H+ (R01775, EC 1.1.1.3). Catalysed by bifunctional aspartokinase / homoserine dehydrogenase 1: thrA; bifunctional aspartokinase / homoserine dehydrogenase 2: metL.
Step 4: L-Homoserine => O-Succinyl-L-homoserine. Succinyl-CoA + L-Homoserine <=> CoA + O-Succinyl-L-homoserine (R01777, EC 2.3.1.46). Catalysed by homoserine O-succinyltransferase/O-acetyltransferase: metA (ECDH1ME8569_3869).
Step 5: O-Succinyl-L-homoserine => L-Cystathionine. O-Succinyl-L-homoserine + L-Cysteine <=> L-Cystathionine + Succinate (R03260, EC 2.5.1.48). Catalysed by cystathionine gamma-synthase: metB (ECDH1ME8569_3808).
Step 6: From the product of step 3: L-Homoserine => O-Phospho-L-homoserine. ATP + L-Homoserine <=> ADP + O-Phospho-L-homoserine (R01771, EC 2.7.1.39). Catalysed by homoserine kinase: thrB (ECDH1ME8569_0003).
Step 7: O-Phospho-L-homoserine => L-Cystathionine. Reaction R13363. No gene is listed for this step.
Step 8: L-Cystathionine => L-Homocysteine. L-Cystathionine + H2O <=> L-Homocysteine + Ammonia + Pyruvate (R01286, EC 4.4.1.13). Catalysed by cysteine-S-conjugate beta-lyase: metC (ECDH1ME8569_2906); cysteine-S-conjugate beta-lyase: malY (ECDH1ME8569_1565).
Step 9: L-Homocysteine => L-Methionine. 5-Methyltetrahydrofolate + L-Homocysteine <=> Tetrahydrofolate + L-Methionine (R00946, EC 2.1.1.13). Catalysed by 5-methyltetrahydrofolate--homocysteine methyltransferase: metH (ECDH1ME8569_3875). Alternatively: 5-Methyltetrahydropteroyltri-L-glutamate + L-Homocysteine <=> Tetrahydropteroyltri-L-glutamate + L-Methionine (R04405, EC 2.1.1.14). Catalysed by 5-methyltetrahydropteroyltriglutamate--homocysteine methyltransferase: metE (ECDH1ME8569_3708).

Histidine biosynthesis, PRPP => histidine (module M00026, complete in this genome):
Step 1: 5-Phospho-alpha-D-ribose 1-diphosphate => 1-(5-Phospho-D-ribosyl)-ATP. 1-(5-Phospho-D-ribosyl)-ATP + Diphosphate <=> ATP + 5-Phospho-alpha-D-ribose 1-diphosphate (R01071, EC 2.4.2.17). Catalysed by ATP phosphoribosyltransferase: hisG (ECDH1ME8569_1955).
Step 2: 1-(5-Phospho-D-ribosyl)-ATP => Phosphoribosyl-AMP. 1-(5-Phospho-D-ribosyl)-ATP + H2O <=> Phosphoribosyl-AMP + Diphosphate (R04035, EC 3.6.1.31). Catalysed by phosphoribosyl-AMP cyclohydrolase / phosphoribosyl-ATP pyrophosphohydrolase: hisI (ECDH1ME8569_1962).
Step 3: Phosphoribosyl-AMP => 5-(5-Phospho-D-ribosylaminoformimino)-1-(5-phosphoribosyl)-imidazole-4-carboxamide. Phosphoribosyl-AMP + H2O <=> 5-(5-Phospho-D-ribosylaminoformimino)-1-(5-phosphoribosyl)-imidazole-4-carboxamide (R04037, EC 3.5.4.19). Catalysed by phosphoribosyl-AMP cyclohydrolase / phosphoribosyl-ATP pyrophosphohydrolase: hisI.
Step 4: 5-(5-Phospho-D-ribosylaminoformimino)-1-(5-phosphoribosyl)-imidazole-4-carboxamide <=> N-(5'-Phospho-D-1'-ribulosylformimino)-5-amino-1-(5''-phospho-D-ribosyl)-4-imidazolecarboxamide (R04640, EC 5.3.1.16). Catalysed by phosphoribosylformimino-5-aminoimidazole carboxamide ribotide isomerase: hisA (ECDH1ME8569_1960).
Step 5: N-(5'-Phospho-D-1'-ribulosylformimino)-5-amino-1-(5''-phospho-D-ribosyl)-4-imidazolecarboxamide => D-erythro-1-(Imidazol-4-yl)glycerol 3-phosphate. N-(5'-Phospho-D-1'-ribulosylformimino)-5-amino-1-(5''-phospho-D-ribosyl)-4-imidazolecarboxamide + L-Glutamine <=> D-erythro-1-(Imidazol-4-yl)glycerol 3-phosphate + 1-(5'-Phosphoribosyl)-5-amino-4-imidazolecarboxamide + L-Glutamate (R04558, EC 4.3.2.10). Catalysed by imidazole glycerol-phosphate synthase subunit HisF: hisF (ECDH1ME8569_1961); imidazole glycerol-phosphate synthase subunit HisH: hisH (ECDH1ME8569_1959).
Step 6: D-erythro-1-(Imidazol-4-yl)glycerol 3-phosphate => 3-(Imidazol-4-yl)-2-oxopropyl phosphate. D-erythro-1-(Imidazol-4-yl)glycerol 3-phosphate <=> 3-(Imidazol-4-yl)-2-oxopropyl phosphate + H2O (R03457, EC 4.2.1.19). Catalysed by imidazoleglycerol-phosphate dehydratase / histidinol-phosphatase: hisB (ECDH1ME8569_1958).
Step 7: 3-(Imidazol-4-yl)-2-oxopropyl phosphate => L-Histidinol phosphate. L-Histidinol phosphate + 2-Oxoglutarate <=> 3-(Imidazol-4-yl)-2-oxopropyl phosphate + L-Glutamate (R03243, EC 2.6.1.9). Catalysed by histidinol-phosphate aminotransferase: hisC (ECDH1ME8569_1957).
Step 8: L-Histidinol phosphate => L-Histidinol. L-Histidinol phosphate + H2O <=> L-Histidinol + Orthophosphate (R03013, EC 3.1.3.15). Catalysed by imidazoleglycerol-phosphate dehydratase / histidinol-phosphatase: hisB.
Step 9: L-Histidinol => L-Histidinal. L-Histidinol + NAD+ <=> L-Histidinal + NADH + H+ (R03012, EC 1.1.1.23). Catalysed by histidinol dehydrogenase: hisD (ECDH1ME8569_1956).
Step 10: L-Histidinal => L-Histidine. L-Histidinal + H2O + NAD+ <=> L-Histidine + NADH + H+ (R01163, EC 1.1.1.23). Catalysed by histidinol dehydrogenase: hisD.

Shikimate pathway, phosphoenolpyruvate + erythrose-4P => chorismate (module M00022, complete in this genome):
Step 1: Phosphoenolpyruvate + D-Erythrose 4-phosphate => 2-Dehydro-3-deoxy-D-arabino-heptonate 7-phosphate. Phosphoenolpyruvate + D-Erythrose 4-phosphate + H2O <=> 2-Dehydro-3-deoxy-D-arabino-heptonate 7-phosphate + Orthophosphate (R01826, EC 2.5.1.54). Catalysed by 3-deoxy-7-phosphoheptulonate synthase: aroG (ECDH1ME8569_0707), aroH (ECDH1ME8569_1648), aroF (ECDH1ME8569_2522).
Step 2: 2-Dehydro-3-deoxy-D-arabino-heptonate 7-phosphate => 3-Dehydroquinate. 2-Dehydro-3-deoxy-D-arabino-heptonate 7-phosphate <=> 3-Dehydroquinate + Orthophosphate (R03083, EC 4.2.3.4). Catalysed by 3-dehydroquinate synthase: aroB (ECDH1ME8569_3268).
Step 3: 3-Dehydroquinate => 3-Dehydroshikimate. 3-Dehydroquinate <=> 3-Dehydroshikimate + H2O (R03084, EC 4.2.1.10). Catalysed by 3-dehydroquinate dehydratase I: aroD (ECDH1ME8569_1637).
Step 4: 3-Dehydroshikimate => Shikimate. Shikimate + NADP+ <=> 3-Dehydroshikimate + NADPH + H+ (R02413, EC 1.1.1.25). Catalysed by shikimate dehydrogenase: aroE (ECDH1ME8569_3160).
Step 5: Shikimate => Shikimate 3-phosphate. ATP + Shikimate <=> ADP + Shikimate 3-phosphate (R02412, EC 2.7.1.71). Catalysed by shikimate kinase: aroL (ECDH1ME8569_0374), aroK (ECDH1ME8569_3269).
Step 6: Shikimate 3-phosphate => 5-O-(1-Carboxyvinyl)-3-phosphoshikimate. Phosphoenolpyruvate + Shikimate 3-phosphate <=> Orthophosphate + 5-O-(1-Carboxyvinyl)-3-phosphoshikimate (R03460, EC 2.5.1.19). Catalysed by 3-phosphoshikimate 1-carboxyvinyltransferase: aroA (ECDH1ME8569_0859).
Step 7: 5-O-(1-Carboxyvinyl)-3-phosphoshikimate => Chorismate. 5-O-(1-Carboxyvinyl)-3-phosphoshikimate <=> Chorismate + Orthophosphate (R01714, EC 4.2.3.5). Catalysed by chorismate synthase: aroC (ECDH1ME8569_2267).

Tryptophan biosynthesis, chorismate => tryptophan (module M00023, complete in this genome):
Step 1: Chorismate => Anthranilate. Chorismate + Ammonia <=> Anthranilate + Pyruvate + H2O (R00985, EC 4.1.3.27). Catalysed by anthranilate synthase component I: trpE (ECDH1ME8569_1204); anthranilate synthase/phosphoribosyltransferase: trpD (ECDH1ME8569_1203). Alternatively: Chorismate + L-Glutamine <=> Anthranilate + Pyruvate + L-Glutamate (R00986, EC 4.1.3.27). Catalysed by anthranilate synthase component I: trpE; anthranilate synthase/phosphoribosyltransferase: trpD.
Step 2: Anthranilate => N-(5-Phospho-D-ribosyl)anthranilate. N-(5-Phospho-D-ribosyl)anthranilate + Diphosphate <=> Anthranilate + 5-Phospho-alpha-D-ribose 1-diphosphate (R01073, EC 2.4.2.18). Catalysed by anthranilate synthase/phosphoribosyltransferase: trpD.
Step 3: N-(5-Phospho-D-ribosyl)anthranilate <=> 1-(2-Carboxyphenylamino)-1-deoxy-D-ribulose 5-phosphate (R03509, EC 5.3.1.24). Catalysed by indole-3-glycerol phosphate synthase / phosphoribosylanthranilate isomerase: trpC (ECDH1ME8569_1202).
Step 4: 1-(2-Carboxyphenylamino)-1-deoxy-D-ribulose 5-phosphate => Indoleglycerol phosphate. 1-(2-Carboxyphenylamino)-1-deoxy-D-ribulose 5-phosphate <=> Indoleglycerol phosphate + CO2 + H2O (R03508, EC 4.1.1.48). Catalysed by indole-3-glycerol phosphate synthase / phosphoribosylanthranilate isomerase: trpC.
Step 5: Indoleglycerol phosphate => L-Tryptophan. L-Serine + Indoleglycerol phosphate <=> L-Tryptophan + D-Glyceraldehyde 3-phosphate + H2O (R02722, EC 4.2.1.20). Catalysed by tryptophan synthase alpha chain: trpA (ECDH1ME8569_1200); tryptophan synthase beta chain: trpB (ECDH1ME8569_1201).

Glycolysis, core module involving three-carbon compounds (module M00002, complete in this genome):
Step 1: Glycerone phosphate <=> D-Glyceraldehyde 3-phosphate. D-Glyceraldehyde 3-phosphate <=> Glycerone phosphate (R01015, EC 5.3.1.1). Catalysed by triosephosphate isomerase (TIM): tpiA (ECDH1ME8569_3788).
Step 2: D-Glyceraldehyde 3-phosphate <=> 3-Phospho-D-glyceroyl phosphate. D-Glyceraldehyde 3-phosphate + Orthophosphate + NAD+ <=> 3-Phospho-D-glyceroyl phosphate + NADH + H+ (R01061, EC 1.2.1.12). Catalysed by glyceraldehyde 3-phosphate dehydrogenase (phosphorylating): gapA (ECDH1ME8569_1723).
Step 3: 3-Phospho-D-glyceroyl phosphate <=> 3-Phospho-D-glycerate. ATP + 3-Phospho-D-glycerate <=> ADP + 3-Phospho-D-glyceroyl phosphate (R01512, EC 2.7.2.3). Catalysed by phosphoglycerate kinase: pgk (ECDH1ME8569_2827).
Step 4: 3-Phospho-D-glycerate <=> 2-Phospho-D-glycerate. 2-Phospho-D-glycerate <=> 3-Phospho-D-glycerate (R01518, EC 5.4.2.11, 5.4.2.12). Catalysed by 2,3-bisphosphoglycerate-dependent phosphoglycerate mutase: gpmA (ECDH1ME8569_0708); 2,3-bisphosphoglycerate-independent phosphoglycerate mutase: gpmI (ECDH1ME8569_3497); 2,3-bisphosphoglycerate-dependent phosphoglycerate mutase: ytjC (ECDH1ME8569_4252).
Step 5: 2-Phospho-D-glycerate <=> Phosphoenolpyruvate. 2-Phospho-D-glycerate <=> Phosphoenolpyruvate + H2O (R00658, EC 4.2.1.11). Catalysed by enolase 1/2/3: eno (ECDH1ME8569_2689).
Step 6: Phosphoenolpyruvate => Pyruvate. ATP + Pyruvate <=> ADP + Phosphoenolpyruvate (R00200, EC 2.7.1.40). Catalysed by pyruvate kinase: pykF (ECDH1ME8569_1620), pykA (ECDH1ME8569_1801).

Ornithine biosynthesis, glutamate => ornithine (module M00028, complete in this genome):
Step 1: L-Glutamate => N-Acetyl-L-glutamate. Acetyl-CoA + L-Glutamate <=> CoA + N-Acetyl-L-glutamate (R00259, EC 2.3.1.1). Catalysed by amino-acid N-acetyltransferase: argA (ECDH1ME8569_2725).
Step 2: N-Acetyl-L-glutamate => N-Acetyl-L-glutamate 5-phosphate. ATP + N-Acetyl-L-glutamate <=> ADP + N-Acetyl-L-glutamate 5-phosphate (R02649, EC 2.7.2.8). Catalysed by acetylglutamate kinase: argB (ECDH1ME8569_3827).
Step 3: N-Acetyl-L-glutamate 5-phosphate => N-Acetyl-L-glutamate 5-semialdehyde. N-Acetyl-L-glutamate 5-semialdehyde + Orthophosphate + NADP+ <=> N-Acetyl-L-glutamate 5-phosphate + NADPH + H+ (R03443, EC 1.2.1.38). Catalysed by N-acetyl-gamma-glutamyl-phosphate reductase: argC (ECDH1ME8569_3826).
Step 4: N-Acetyl-L-glutamate 5-semialdehyde => N-Acetylornithine. N-Acetylornithine + 2-Oxoglutarate <=> N-Acetyl-L-glutamate 5-semialdehyde + L-Glutamate (R02283, EC 2.6.1.11). Catalysed by acetylornithine/N-succinyldiaminopimelate aminotransferase: argD.
Step 5: N-Acetylornithine => L-Ornithine. N-Acetylornithine + H2O <=> Acetate + L-Ornithine (R00669, EC 3.5.1.16). Catalysed by acetylornithine deacetylase: argE (ECDH1ME8569_3825).

Pentose phosphate pathway, non-oxidative phase, fructose-6P => ribose-5P (module M00007, complete in this genome):
Step 1: D-Fructose 6-phosphate + D-Glyceraldehyde 3-phosphate <=> D-Erythrose 4-phosphate + D-Xylulose 5-phosphate (R01067, EC 2.2.1.1). Catalysed by transketolase: tktB (ECDH1ME8569_2390), tktA (ECDH1ME8569_2835).
Step 2: D-Erythrose 4-phosphate + D-Fructose 6-phosphate <=> Sedoheptulose 7-phosphate + D-Glyceraldehyde 3-phosphate. Sedoheptulose 7-phosphate + D-Glyceraldehyde 3-phosphate <=> D-Erythrose 4-phosphate + D-Fructose 6-phosphate (R08575, EC 2.2.1.2). Catalysed by transaldolase: talB (ECDH1ME8569_0008), talA (ECDH1ME8569_2389).
Step 3: Sedoheptulose 7-phosphate + D-Glyceraldehyde 3-phosphate <=> D-Ribose 5-phosphate + D-Xylulose 5-phosphate (R01641, EC 2.2.1.1). Catalysed by transketolase: tktB, tktA.
Step 4: D-Xylulose 5-phosphate <=> D-Ribulose 5-phosphate. D-Ribulose 5-phosphate <=> D-Xylulose 5-phosphate (R01529, EC 5.1.3.1). Catalysed by ribulose-phosphate 3-epimerase: rpe (ECDH1ME8569_3265).
Step 5: D-Ribulose 5-phosphate <=> D-Ribose 5-phosphate. D-Ribose 5-phosphate <=> D-Ribulose 5-phosphate (R01056, EC 5.3.1.6). Catalysed by ribose 5-phosphate isomerase A: rpiA (ECDH1ME8569_2815); ribose 5-phosphate isomerase B: rpiB (ECDH1ME8569_3949).

Serine biosynthesis, glycerate-3P => serine (module M00020, complete in this genome):
Step 1: 3-Phospho-D-glycerate <=> 3-Phosphonooxypyruvate. 3-Phospho-D-glycerate + NAD+ <=> 3-Phosphonooxypyruvate + NADH + H+ (R01513, EC 1.1.1.95). Catalysed by D-3-phosphoglycerate dehydrogenase / 2-oxoglutarate reductase: serA (ECDH1ME8569_2814).
Step 2: 3-Phosphonooxypyruvate <=> O-Phospho-L-serine. O-Phospho-L-serine + 2-Oxoglutarate <=> 3-Phosphonooxypyruvate + L-Glutamate (R04173, EC 2.6.1.52). Catalysed by phosphoserine aminotransferase: serC (ECDH1ME8569_0858).
Step 3: O-Phospho-L-serine => L-Serine. O-Phospho-L-serine + H2O <=> L-Serine + Orthophosphate (R00582, EC 3.1.3.3). Catalysed by phosphoserine phosphatase: serB (ECDH1ME8569_4244).

Phenylalanine biosynthesis, chorismate => phenylpyruvate => phenylalanine (module M00024, complete in this genome):
Step 1: Chorismate <=> Prephenate (R01715, EC 5.4.99.5). Catalysed by chorismate mutase / prephenate dehydratase: pheA (ECDH1ME8569_2520); chorismate mutase / prephenate dehydrogenase: tyrA (ECDH1ME8569_2521).
Step 2: Prephenate => Phenylpyruvate. Prephenate <=> Phenylpyruvate + H2O + CO2 (R01373, EC 4.2.1.51). Catalysed by chorismate mutase / prephenate dehydratase: pheA.
Step 3: Phenylpyruvate => L-Phenylalanine. L-Phenylalanine + 2-Oxoglutarate <=> Phenylpyruvate + L-Glutamate (R00694, EC 2.6.1.1, 2.6.1.57, 2.6.1.9). Catalysed by aspartate aminotransferase: aspC (ECDH1ME8569_0879); histidinol-phosphate aminotransferase: hisC; aromatic-amino-acid transaminase: tyrB (ECDH1ME8569_3911).

Tyrosine biosynthesis, chorismate => HPP => tyrosine (module M00025, complete in this genome):
Step 1: Chorismate => Prephenate. Reaction R01715 (pheA, tyrA), as in step 1 of module M00024.
Step 2: Prephenate => 3-(4-Hydroxyphenyl)pyruvate. Prephenate + NAD+ <=> 3-(4-Hydroxyphenyl)pyruvate + CO2 + NADH + H+ (R01728, EC 1.3.1.12). Catalysed by chorismate mutase / prephenate dehydrogenase: tyrA.
Step 3: 3-(4-Hydroxyphenyl)pyruvate => L-Tyrosine. L-Tyrosine + 2-Oxoglutarate <=> 3-(4-Hydroxyphenyl)pyruvate + L-Glutamate (R00734, EC 2.6.1.1, 2.6.1.57, 2.6.1.9). Catalysed by aspartate aminotransferase: aspC; histidinol-phosphate aminotransferase: hisC; aromatic-amino-acid transaminase: tyrB.

Citrate cycle, first carbon oxidation, oxaloacetate => 2-oxoglutarate (module M00010, complete in this genome):
Step 1: Oxaloacetate + Acetyl-CoA => Citrate. Citrate + CoA <=> Acetyl-CoA + H2O + Oxaloacetate (R00351, EC 2.3.3.1, 2.3.3.5). Catalysed by citrate synthase: gltA (ECDH1ME8569_0679); 2-methylcitrate synthase: prpC (ECDH1ME8569_0320).
Step 2: Citrate => Isocitrate. Citrate <=> cis-Aconitate + H2O (R01325, EC 4.2.1.3). Catalysed by aconitate hydratase: ybhJ (ECDH1ME8569_0724), acnA (ECDH1ME8569_1217); aconitate hydratase 2 / 2-methylisocitrate dehydratase: acnB (ECDH1ME8569_0112). Then: Isocitrate <=> cis-Aconitate + H2O (R01900, EC 4.2.1.3). Catalysed by aconitate hydratase: ybhJ, acnA; aconitate hydratase 2 / 2-methylisocitrate dehydratase: acnB. Alternatively: Citrate <=> Isocitrate (R01324, EC 4.2.1.3). Catalysed by aconitate hydratase: ybhJ, acnA; aconitate hydratase 2 / 2-methylisocitrate dehydratase: acnB.
Step 3: Isocitrate => 2-Oxoglutarate. Isocitrate + NADP+ <=> Oxalosuccinate + NADPH + H+ (R01899, EC 1.1.1.42). Catalysed by isocitrate dehydrogenase: icd (ECDH1ME8569_1071). Then: Oxalosuccinate <=> 2-Oxoglutarate + CO2 (R00268, EC 1.1.1.42). Catalysed by isocitrate dehydrogenase: icd. Alternatively: Isocitrate + NADP+ <=> 2-Oxoglutarate + CO2 + NADPH + H+ (R00267, EC 1.1.1.42). Catalysed by isocitrate dehydrogenase: icd.

Proline biosynthesis, glutamate => proline (module M00015, complete in this genome):
Step 1: L-Glutamate => L-Glutamyl 5-phosphate. ATP + L-Glutamate <=> ADP + L-Glutamyl 5-phosphate (R00239, EC 2.7.2.11). Catalysed by glutamate 5-kinase: proB (ECDH1ME8569_0230).
Step 2: L-Glutamyl 5-phosphate => L-Glutamate 5-semialdehyde. L-Glutamate 5-semialdehyde + Orthophosphate + NADP+ <=> L-Glutamyl 5-phosphate + NADPH + H+ (R03313, EC 1.2.1.41). Catalysed by glutamate-5-semialdehyde dehydrogenase: proA (ECDH1ME8569_0231).
Step 3: L-Glutamate 5-semialdehyde => (S)-1-Pyrroline-5-carboxylate. L-Glutamate 5-semialdehyde <=> (S)-1-Pyrroline-5-carboxylate + H2O (R03314). Non-enzymatic.
Step 4: (S)-1-Pyrroline-5-carboxylate => L-Proline. L-Proline + NADP+ <=> (S)-1-Pyrroline-5-carboxylate + NADPH + H+ (R01251, EC 1.5.1.2). Catalysed by pyrroline-5-carboxylate reductase: proC (ECDH1ME8569_0372).

Arginine biosynthesis, ornithine => arginine (module M00844, complete in this genome):
Step 1: Carbamoyl phosphate + L-Ornithine => L-Citrulline. Carbamoyl phosphate + L-Ornithine <=> Orthophosphate + L-Citrulline (R01398, EC 2.1.3.3). Catalysed by ornithine carbamoyltransferase: argF (ECDH1ME8569_0261), argI (ECDH1ME8569_4108).
Step 2: L-Citrulline + L-Aspartate => N-(L-Arginino)succinate. ATP + L-Citrulline + L-Aspartate <=> AMP + Diphosphate + N-(L-Arginino)succinate (R01954, EC 6.3.4.5). Catalysed by argininosuccinate synthase: argG (ECDH1ME8569_3062).
Step 3: N-(L-Arginino)succinate => L-Arginine + Fumarate. N-(L-Arginino)succinate <=> Fumarate + L-Arginine (R01086, EC 4.3.2.1). Catalysed by argininosuccinate lyase: argH (ECDH1ME8569_3828).

Cysteine biosynthesis, serine => cysteine (module M00021, complete in this genome):
Step 1: L-Serine => O-Acetyl-L-serine. L-Serine + Acetyl-CoA <=> O-Acetyl-L-serine + CoA (R00586, EC 2.3.1.30). Catalysed by serine O-acetyltransferase: cysE (ECDH1ME8569_3492).
Step 2: O-Acetyl-L-serine + Hydrogen sulfide => L-Cysteine. O-Acetyl-L-serine + Hydrogen sulfide <=> L-Cysteine + Acetate (R00897, EC 2.5.1.47). Catalysed by cysteine synthase: cysK (ECDH1ME8569_2348).

Isoleucine biosynthesis, pyruvate => 2-oxobutanoate (module M00535, partly present):
Step 1: Pyruvate => (R)-2-Methylmalate. Reaction R07399. No gene is listed for this step.
Step 2: (R)-2-Methylmalate => 2-Methylmaleate. (R)-2-Methylmalate <=> 2-Methylmaleate + H2O (R03896, EC 4.2.1.35). Catalysed by 3-isopropylmalate/(R)-2-methylmalate dehydratase large subunit: leuC (ECDH1ME8569_0070); 3-isopropylmalate/(R)-2-methylmalate dehydratase small subunit: leuD (ECDH1ME8569_0069).
Step 3: 2-Methylmaleate => D-erythro-3-Methylmalate. 2-Methylmaleate + H2O <=> D-erythro-3-Methylmalate (R03898, EC 4.2.1.35). Catalysed by 3-isopropylmalate/(R)-2-methylmalate dehydratase large subunit: leuC; 3-isopropylmalate/(R)-2-methylmalate dehydratase small subunit: leuD.
Step 4: D-erythro-3-Methylmalate => 2-Oxobutanoate. 2-Oxobutanoate + CO2 + NADH + H+ <=> D-erythro-3-Methylmalate + NAD+ (R00994, EC 1.1.1.85). Catalysed by 3-isopropylmalate dehydrogenase: leuB (ECDH1ME8569_0071).

Formaldehyde assimilation, ribulose monophosphate pathway (module M00345, partly present):
Step 1: D-Ribulose 5-phosphate + Formaldehyde <=> D-arabino-Hex-3-ulose 6-phosphate. Reaction R05338. No gene is listed for this step.
Step 2: D-arabino-Hex-3-ulose 6-phosphate <=> D-Fructose 6-phosphate. Reaction R05339. No gene is listed for this step.
Step 3: D-Fructose 6-phosphate <=> D-Fructose 1,6-bisphosphate. ATP + D-Fructose 6-phosphate <=> ADP + D-Fructose 1,6-bisphosphate (R00756, EC 2.7.1.11). Catalysed by 6-phosphofructokinase 1: pfkA (ECDH1ME8569_3785); 6-phosphofructokinase 2: pfkB (ECDH1ME8569_1667).
Step 4: D-Fructose 1,6-bisphosphate <=> D-Glyceraldehyde 3-phosphate. D-Fructose 1,6-bisphosphate <=> Glycerone phosphate + D-Glyceraldehyde 3-phosphate (R01068, EC 4.1.2.13). Catalysed by fructose-bisphosphate aldolase, class II: fbaA (ECDH1ME8569_2826); fructose-bisphosphate aldolase, class I: fbaB (ECDH1ME8569_2031).

Further reactions:
N-Acetyl-L-citrulline => L-Citrulline. N-Acetyl-L-citrulline + H2O <=> Acetate + L-Citrulline (R09107, EC 3.5.1.16). Catalysed by acetylornithine deacetylase: argE.
L-Threonine => 2-Oxobutanoate. L-Threonine <=> 2-Oxobutanoate + Ammonia (R00996, EC 4.3.1.19). Catalysed by threonine dehydratase: tdcB (ECDH1ME8569_3010), ilvA (ECDH1ME8569_3653).
L-Methionine => S-Adenosyl-L-methionine. Orthophosphate + Diphosphate + S-Adenosyl-L-methionine <=> ATP + L-Methionine + H2O (R00177, EC 2.5.1.6). Catalysed by S-adenosylmethionine synthetase: metK (ECDH1ME8569_2842).
S-Adenosyl-L-homocysteine => S-Ribosyl-L-homocysteine. S-Adenosyl-L-homocysteine + H2O <=> S-Ribosyl-L-homocysteine + Adenine (R00194, EC 3.2.2.9). Catalysed by adenosylhomocysteine nucleosidase: mtn (ECDH1ME8569_0153).
O-Phospho-L-homoserine => L-Threonine. O-Phospho-L-homoserine + H2O <=> L-Threonine + Orthophosphate (R01466, EC 4.2.3.1). Catalysed by threonine synthase: thrC (ECDH1ME8569_0004).
Prephenate => L-Arogenate. Oxaloacetate + L-Arogenate <=> L-Aspartate + Prephenate (R01731, EC 2.6.1.57). Catalysed by aromatic-amino-acid transaminase: tyrB.
L-Arogenate => L-Phenylalanine. L-Arogenate <=> L-Phenylalanine + H2O + CO2 (R00691, EC 4.2.1.51). Catalysed by chorismate mutase / prephenate dehydratase: pheA.
D-Ribose 5-phosphate => 5-Phospho-alpha-D-ribose 1-diphosphate. ATP + D-Ribose 5-phosphate <=> AMP + 5-Phospho-alpha-D-ribose 1-diphosphate (R01049, EC 2.7.6.1). Catalysed by ribose-phosphate pyrophosphokinase: prsA (ECDH1ME8569_1146).
3-Methyl-2-oxobutanoic acid => alpha-Isopropylmalate. alpha-Isopropylmalate + CoA <=> Acetyl-CoA + 3-Methyl-2-oxobutanoic acid + H2O (R01213, EC 2.3.3.13). Catalysed by 2-isopropylmalate synthase: leuA (ECDH1ME8569_0072).
alpha-Isopropylmalate => (2R,3S)-3-Isopropylmalate. (2R,3S)-3-Isopropylmalate <=> alpha-Isopropylmalate (R10170, EC 4.2.1.33). Catalysed by 3-isopropylmalate/(R)-2-methylmalate dehydratase large subunit: leuC; 3-isopropylmalate/(R)-2-methylmalate dehydratase small subunit: leuD.
(2R,3S)-3-Isopropylmalate => 4-Methyl-2-oxopentanoate. (2R,3S)-3-Isopropylmalate + NAD+ <=> 4-Methyl-2-oxopentanoate + CO2 + NADH + H+ (R10052, EC 1.1.1.85). Catalysed by 3-isopropylmalate dehydrogenase: leuB.
L-Aspartate <=> Oxaloacetate. L-Aspartate + 2-Oxoglutarate <=> Oxaloacetate + L-Glutamate (R00355, EC 2.6.1.1). Catalysed by aspartate aminotransferase: aspC.
L-Aspartate => L-Asparagine. ATP + L-Aspartate + Ammonia <=> AMP + Diphosphate + L-Asparagine (R00483, EC 6.3.1.1). Catalysed by aspartate--ammonia ligase: asnA (ECDH1ME8569_3632).
L-Aspartate => L-Asparagine. ATP + L-Aspartate + L-Glutamine + H2O <=> AMP + Diphosphate + L-Asparagine + L-Glutamate (R00578, EC 6.3.5.4). Catalysed by asparagine synthase (glutamine-hydrolysing): asnB (ECDH1ME8569_0632).
L-Glutamate => L-Glutamine. ATP + L-Glutamate + Ammonia <=> ADP + Orthophosphate + L-Glutamine (R00253, EC 6.3.1.2). Catalysed by glutamine synthetase: glnA (ECDH1ME8569_3741).
L-Glutamine => L-Glutamate. 2 L-Glutamate + NADP+ <=> L-Glutamine + 2-Oxoglutarate + NADPH + H+ (R00114, EC 1.4.1.13). Catalysed by glutamate synthase (NADPH) large chain: gltB (ECDH1ME8569_3101); glutamate synthase (NADPH) small chain: gltD (ECDH1ME8569_3102).
L-Threonine <=> Glycine. L-Threonine <=> Glycine + Acetaldehyde (R00751, EC 4.1.2.48). Catalysed by threonine aldolase: ltaE (ECDH1ME8569_0822).
Glycine <=> L-Serine. 5,10-Methylenetetrahydrofolate + Glycine + H2O <=> Tetrahydrofolate + L-Serine (R00945, EC 2.1.2.1). Catalysed by glycine hydroxymethyltransferase: glyA (ECDH1ME8569_2478).
L-Serine => Pyruvate. L-Serine <=> Pyruvate + Ammonia (R00220, EC 4.3.1.17, 4.3.1.19). Catalysed by L-serine dehydratase: sdaA (ECDH1ME8569_1759), sdaB (ECDH1ME8569_2707), tdcG (ECDH1ME8569_3005); threonine dehydratase: tdcB, ilvA.
2-Oxoglutarate <=> L-Glutamate. L-Alanine + 2-Oxoglutarate <=> Pyruvate + L-Glutamate (R00258, EC 2.6.1.2). Catalysed by alanine-synthesizing transaminase: yfbQ (ECDH1ME8569_2227).
(S)-1-Pyrroline-5-carboxylate => L-Proline. L-Proline + NAD+ <=> (S)-1-Pyrroline-5-carboxylate + NADH + H+ (R01248, EC 1.5.1.2). Catalysed by pyrroline-5-carboxylate reductase: proC.
O-Phospho-L-serine => L-Cysteine. O-Phospho-L-serine + Hydrogen sulfide <=> L-Cysteine + Orthophosphate (R07274, EC 2.5.1.47). Catalysed by cysteine synthase: cysK.
O-Acetyl-L-serine => S-Sulfo-L-cysteine. O-Acetyl-L-serine + Thiosulfate <=> S-Sulfo-L-cysteine + Acetate (R03132, EC 2.5.1.144). Catalysed by S-sulfo-L-cysteine synthase (O-acetyl-L-serine-dependent): cysM (ECDH1ME8569_2355).
L-Histidinol => L-Histidine. L-Histidinol + 2 NAD+ + H2O <=> L-Histidine + 2 NADH + 2 H+ (R01158, EC 1.1.1.23). Catalysed by histidinol dehydrogenase: hisD.
L-Leucine <=> 4-Methyl-2-oxopentanoate. L-Leucine + 2-Oxoglutarate <=> 4-Methyl-2-oxopentanoate + L-Glutamate (R01090, EC 2.6.1.42). Catalysed by branched-chain amino acid aminotransferase: ilvE.

Modules complete in this genome:
Valine/isoleucine biosynthesis, pyruvate => valine / 2-oxobutanoate => isoleucine (M00019)
Serine biosynthesis, glycerate-3P => serine (M00020)
Cysteine biosynthesis, serine => cysteine (M00021)
Shikimate pathway, phosphoenolpyruvate + erythrose-4P => chorismate (M00022)
Tryptophan biosynthesis, chorismate => tryptophan (M00023)
Phenylalanine biosynthesis, chorismate => phenylpyruvate => phenylalanine (M00024)
Tyrosine biosynthesis, chorismate => HPP => tyrosine (M00025)
Histidine biosynthesis, PRPP => histidine (M00026)
Ornithine biosynthesis, glutamate => ornithine (M00028)
Citrate cycle, first carbon oxidation, oxaloacetate => 2-oxoglutarate (M00010)
Glycolysis, core module involving three-carbon compounds (M00002)
PRPP biosynthesis, ribose-5P => PRPP (M00005)
Pentose phosphate pathway, non-oxidative phase, fructose-6P => ribose-5P (M00007)
Proline biosynthesis, glutamate => proline (M00015)
Lysine biosynthesis, succinyl-DAP pathway, aspartate => lysine (M00016)
Methionine biosynthesis, aspartate => homoserine => methionine (M00017)
Threonine biosynthesis, aspartate => homoserine => threonine (M00018)
Isoleucine biosynthesis, threonine => 2-oxobutanoate => isoleucine (M00570)
Leucine biosynthesis, 2-oxoisovalerate => 2-oxoisocaproate (M00432)
Arginine biosynthesis, ornithine => arginine (M00844)
